A KEGG organism pathway
Organism: Nocardioides panacis (Prokaryotes > Bacteria > Actinomycetota > Nocardioides) (part 2 of 3)
Projected from a reference pathway through KEGG orthologs, so not all of it need apply to this organism.

[Reaction sequence 16]
Step 6: 1-alpha-D-[(1->4)-alpha-D-Glucosyl](n-1)-alpha-D-glucopyranoside <=> alpha,alpha-Trehalose. 1-alpha-D-[(1->4)-alpha-D-Glucosyl](n-1)-alpha-D-glucopyranoside + H2O <=> alpha,alpha-Trehalose + Maltodextrin (R11256, EC 3.2.1.141). Catalysed by maltooligosyltrehalose trehalohydrolase: treZ (KRR39_15465).

[Reaction sequence 17 (genes listed for only part of it)]
Step 1: Ammonia <=> L-Glutamine. ATP + L-Glutamate + Ammonia <=> ADP + Orthophosphate + L-Glutamine (R00253, EC 6.3.1.2). Catalysed by glutamine synthetase: KRR39_02165, glnA (KRR39_12495), KRR39_12575, KRR39_21375.
Step 2: L-Glutamine <=> Carbamoyl phosphate. 2 ATP + L-Glutamine + HCO3- + H2O <=> 2 ADP + Orthophosphate + L-Glutamate + Carbamoyl phosphate (R00575, EC 6.3.5.5). Catalysed by carbamoyl-phosphate synthase large subunit: carB (KRR39_06485); carbamoyl-phosphate synthase small subunit: carA (KRR39_06480).
Step 3: Carbamoyl phosphate <=> L-Citrulline. Carbamoyl phosphate + L-Ornithine <=> Orthophosphate + L-Citrulline (R01398, EC 2.1.3.3). Catalysed by ornithine carbamoyltransferase: argF (KRR39_11015).
Step 4: L-Citrulline <=> N-(L-Arginino)succinate. ATP + L-Citrulline + L-Aspartate <=> AMP + Diphosphate + N-(L-Arginino)succinate (R01954, EC 6.3.4.5). Catalysed by argininosuccinate synthase: argG (KRR39_11005).
Step 5: N-(L-Arginino)succinate <=> L-Arginine. Reaction R01086. No gene is listed for this step.
Step 6: L-Arginine <=> CO2 + Ammonia. L-Arginine + 2 H2O <=> L-Ornithine + CO2 + 2 Ammonia (R13308, EC 3.5.3.27). Catalysed by arginine dihydrolase: KRR39_21240.

[Reaction sequence 18 (genes listed for only part of it)]
Step 1: Chorismate <=> Anthranilate. Reaction R00985 or R00986. No gene is listed for this step.
Step 2: Anthranilate <=> N-(5-Phospho-D-ribosyl)anthranilate. N-(5-Phospho-D-ribosyl)anthranilate + Diphosphate <=> Anthranilate + 5-Phospho-alpha-D-ribose 1-diphosphate (R01073, EC 2.4.2.18). Catalysed by anthranilate phosphoribosyltransferase: trpD (KRR39_12220).
Step 3: N-(5-Phospho-D-ribosyl)anthranilate <=> 1-(2-Carboxyphenylamino)-1-deoxy-D-ribulose 5-phosphate (R03509, EC 5.3.1.24). Catalysed by phosphoribosyl isomerase A: priA.
Step 4: 1-(2-Carboxyphenylamino)-1-deoxy-D-ribulose 5-phosphate <=> Indoleglycerol phosphate. 1-(2-Carboxyphenylamino)-1-deoxy-D-ribulose 5-phosphate <=> Indoleglycerol phosphate + CO2 + H2O (R03508, EC 4.1.1.48). Catalysed by indole-3-glycerol phosphate synthase: trpC (KRR39_11445).
Step 5: Indoleglycerol phosphate <=> L-Tryptophan. L-Serine + Indoleglycerol phosphate <=> L-Tryptophan + D-Glyceraldehyde 3-phosphate + H2O (R02722, EC 4.2.1.20). Catalysed by tryptophan synthase alpha chain: trpA (KRR39_11435); tryptophan synthase beta chain: trpB (KRR39_11440); tryptophan synthase beta chain: KRR39_04085.

[Reaction sequence 19]
Step 1: Chorismate <=> Prephenate (R01715, EC 5.4.99.5). Catalysed by chorismate mutase: aroH (KRR39_10860).
Step 2: Prephenate <=> Phenylpyruvate. Prephenate <=> Phenylpyruvate + H2O + CO2 (R01373, EC 4.2.1.51). Catalysed by prephenate dehydratase: pheA (KRR39_19555).
Step 3: Phenylpyruvate <=> L-Phenylalanine. L-Phenylalanine + 2-Oxoglutarate <=> Phenylpyruvate + L-Glutamate (R00694, EC 2.6.1.1, 2.6.1.9). Catalysed by aspartate aminotransferase: KRR39_16065; histidinol-phosphate aminotransferase: KRR39_11525, hisC.

[Reaction sequence 20 (genes listed for only part of it)]
Step 1: L-Glutamate + L-Cysteine => gamma-L-Glutamyl-L-cysteine. ATP + L-Glutamate + L-Cysteine <=> ADP + Orthophosphate + gamma-L-Glutamyl-L-cysteine (R00894, EC 6.3.2.2). Catalysed by glutamate---cysteine ligase: egtA (KRR39_12845).
Step 2: New starting compound: L-Histidine => Hercynine. L-Histidine + 3 S-Adenosyl-L-methionine + H+ <=> Hercynine + 3 S-Adenosyl-L-homocysteine (R01169, EC 2.1.1.44). Catalysed by L-histidine Nalpha-methyltransferase: egtD (KRR39_12860).
Step 3: gamma-L-Glutamyl-L-cysteine + Hercynine => gamma-L-Glutamyl-S-(hercyn-2-yl)-L-cysteine S-oxide. Hercynine + gamma-L-Glutamyl-L-cysteine + Oxygen <=> gamma-L-Glutamyl-S-(hercyn-2-yl)-L-cysteine S-oxide + H2O (R11013, EC 1.14.99.50). Catalysed by gamma-glutamyl hercynylcysteine S-oxide synthase: egtB (KRR39_12850).
Step 4: gamma-L-Glutamyl-S-(hercyn-2-yl)-L-cysteine S-oxide => S-(Hercyn-2-yl)-L-cysteine S-oxide. gamma-L-Glutamyl-S-(hercyn-2-yl)-L-cysteine S-oxide + H2O <=> S-(Hercyn-2-yl)-L-cysteine S-oxide + L-Glutamate (R11021, EC 3.5.1.118). Catalysed by gamma-glutamyl hercynylcysteine S-oxide hydrolase: egtC (KRR39_12855).
Step 5: S-(Hercyn-2-yl)-L-cysteine S-oxide => Ergothioneine. Reaction R11023. No gene is listed for this step.

[Further reactions]
OPC8-CoA <=> trans-2-Enoyl-OPC8-CoA. OPC8-CoA + FAD <=> trans-2-Enoyl-OPC8-CoA + FADH2 (R07888, EC 1.3.3.6). Catalysed by acyl-CoA oxidase: KRR39_17550.
3-Oxo-OPC8-CoA <=> OPC6-CoA. OPC6-CoA + Acetyl-CoA <=> CoA + 3-Oxo-OPC8-CoA (R07891, EC 2.3.1.16). Catalysed by acetyl-CoA acyltransferase: KRR39_07020.
OPC6-CoA <=> trans-2-Enoyl-OPC6-CoA. OPC6-CoA + FAD <=> trans-2-Enoyl-OPC6-CoA + FADH2 (R07892, EC 1.3.3.6). Catalysed by acyl-CoA oxidase: KRR39_17550.
3-Oxo-OPC6-CoA <=> OPC4-CoA. OPC4-CoA + Acetyl-CoA <=> CoA + 3-Oxo-OPC6-CoA (R07895, EC 2.3.1.16). Catalysed by acetyl-CoA acyltransferase: KRR39_07020.
OPC4-CoA <=> trans-2-Enoyl-OPC4-CoA. OPC4-CoA + FAD <=> trans-2-Enoyl-OPC4-CoA + FADH2 (R07896, EC 1.3.3.6). Catalysed by acyl-CoA oxidase: KRR39_17550.
3-Oxo-OPC4-CoA <=> (+)-7-Isojasmonic acid CoA. (+)-7-Isojasmonic acid CoA + Acetyl-CoA <=> CoA + 3-Oxo-OPC4-CoA (R07899, EC 2.3.1.16). Catalysed by acetyl-CoA acyltransferase: KRR39_07020.
Acetyl-CoA <=> Acetoacetyl-CoA. 2 Acetyl-CoA <=> CoA + Acetoacetyl-CoA (R00238, EC 2.3.1.16, 2.3.1.9). Catalysed by acetyl-CoA C-acetyltransferase: KRR39_07075, KRR39_13675, KRR39_20985; acetyl-CoA acyltransferase: KRR39_07020.
Chorismate <=> 2-Amino-2-deoxyisochorismate. 2-Amino-2-deoxyisochorismate + L-Glutamate <=> Chorismate + L-Glutamine (R08956, EC 2.6.1.86). Catalysed by 2-amino-4-deoxychorismate synthase: KRR39_21195.
(5S,6S)-6-Amino-5-hydroxycyclohexa-1,3-diene-1-carboxylate <=> (1R,6S)-6-Amino-5-oxocyclohex-2-ene-1-carboxylate (R09707, EC 5.3.3.17). Catalysed by trans-2,3-dihydro-3-hydroxyanthranilate isomerase: KRR39_01350.
Glycolate + Oxygen <=> Glyoxylate + Hydrogen peroxide (R00475, EC 1.1.3.15). Catalysed by glycolate dehydrogenase FAD-linked subunit: KRR39_14690, KRR39_16605; glycolate dehydrogenase FAD-binding subunit: KRR39_16600; glycolate dehydrogenase iron-sulfur subunit: glcF (KRR39_16595).
Hydrogen peroxide <=> Oxygen. 2 Hydrogen peroxide <=> Oxygen + 2 H2O (R00009, EC 1.11.1.6). Catalysed by catalase: KRR39_07735.
Glyoxylate + L-Glutamate <=> 2-Oxoglutarate + Glycine. Glycine + 2-Oxoglutarate <=> Glyoxylate + L-Glutamate (R00372, EC 2.6.1.-). Catalysed by 2-aminoadipate transaminase: KRR39_20130.
Glycine <=> L-Serine. 5,10-Methylenetetrahydrofolate + Glycine + H2O <=> Tetrahydrofolate + L-Serine (R00945, EC 2.1.2.1). Catalysed by glycine hydroxymethyltransferase: KRR39_06105.
Glycine <=> Ammonia. Glycine + Tetrahydrofolate + NAD+ <=> 5,10-Methylenetetrahydrofolate + Ammonia + CO2 + NADH + H+ (R01221, EC 1.4.1.27). Catalysed by dihydrolipoyl dehydrogenase: lpdA (KRR39_06080); glycine cleavage system T protein (aminomethyltransferase): gcvT (KRR39_12405); glycine cleavage system H protein: gcvH (KRR39_08945).
2-Methoxy-6-all-trans-polyprenyl-1,4-benzoquinol <=> 5-Methoxy-2-methyl-3-(all-trans-polyprenyl)benzene-1,4-diol. S-Adenosyl-L-methionine + 2-Methoxy-6-all-trans-polyprenyl-1,4-benzoquinol <=> S-Adenosyl-L-homocysteine + 5-Methoxy-2-methyl-3-(all-trans-polyprenyl)benzene-1,4-diol (R09737, EC 2.1.1.201). Catalysed by demethylmenaquinone methyltransferase / 2-methoxy-6-polyprenyl-1,4-benzoquinol methylase: KRR39_16990.
D-Fructose 6-phosphate <=> D-Mannose 6-phosphate. D-Mannose 6-phosphate <=> D-Fructose 6-phosphate (R00772, EC 5.3.1.8). Catalysed by mannose-6-phosphate isomerase: manA (KRR39_22625); mannose-1-phosphate guanylyltransferase / mannose-6-phosphate isomerase: KRR39_07385.
D-Mannose 6-phosphate <=> D-Mannose 1-phosphate (R01818, EC 5.4.2.8). Catalysed by phosphomannomutase: KRR39_14565, KRR39_14885.
D-Mannose 1-phosphate <=> GDP-mannose. GTP + D-Mannose 1-phosphate <=> Diphosphate + GDP-mannose (R00885, EC 2.7.7.13). Catalysed by mannose-1-phosphate guanylyltransferase / mannose-6-phosphate isomerase: KRR39_07385.
Anthraniloyl-CoA <=> 2-Methylquinolin-4-ol. Anthraniloyl-CoA + 2 Malonyl-CoA <=> 2-Methylquinolin-4-ol + 3 CO2 + 3 CoA (R12049, EC 2.3.1.-). Catalysed by acyl carrier protein: KRR39_12705.
Indoleglycerol phosphate <=> Indole. Indoleglycerol phosphate <=> Indole + D-Glyceraldehyde 3-phosphate (R02340, EC 4.2.1.20). Catalysed by tryptophan synthase alpha chain: trpA; tryptophan synthase beta chain: trpB; tryptophan synthase beta chain: KRR39_04085.
L-Methionine <=> S-Adenosyl-L-methionine. Orthophosphate + Diphosphate + S-Adenosyl-L-methionine <=> ATP + L-Methionine + H2O (R00177, EC 2.5.1.6). Catalysed by S-adenosylmethionine synthetase: metK (KRR39_11320).
Fe-coproporphyrin III <=> Heme. Fe-coproporphyrin III + 2 Hydrogen peroxide <=> Heme + 2 CO2 + 4 H2O (R11522, EC 1.3.98.5). Catalysed by hydrogen peroxide-dependent heme synthase: KRR39_06020.
L-Arogenate <=> L-Phenylalanine. L-Arogenate <=> L-Phenylalanine + H2O + CO2 (R00691, EC 4.2.1.51). Catalysed by prephenate dehydratase: pheA.
3-Dehydroshikimate <=> 3,4-Dihydroxybenzoate. 3-Dehydroshikimate <=> 3,4-Dihydroxybenzoate + H2O (R01627, EC 4.2.1.118). Catalysed by 3-dehydroshikimate dehydratase: KRR39_02470.
trans,trans-Farnesyl diphosphate <=> di-trans,poly-cis-Undecaprenyl diphosphate. trans,trans-Farnesyl diphosphate + 8 Isopentenyl diphosphate <=> di-trans,poly-cis-Undecaprenyl diphosphate + 8 Diphosphate (R06447, EC 2.5.1.31). Catalysed by undecaprenyl diphosphate synthase: KRR39_12960.
Acyl-carrier protein + Malonyl-CoA <=> Malonyl-[acyl-carrier protein]. Malonyl-CoA + Acyl-carrier protein <=> CoA + Malonyl-[acyl-carrier protein] (R01626, EC 2.3.1.39). Catalysed by [acyl-carrier-protein] S-malonyltransferase: KRR39_12695.
Ultra-long-chain mono-unsaturated trans-2-enoyl-[acyl-carrier protein] <=> Ultra-long-chain mono-unsaturated acyl-[acyl-carrier protein]. Ultra-long-chain mono-unsaturated acyl-[acyl-carrier protein] + NAD+ <=> Ultra-long-chain mono-unsaturated trans-2-enoyl-[acyl-carrier protein] + NADH + H+ (R13269, EC 1.3.1.118). Catalysed by meromycolic acid enoyl-[acyl-carrier protein] reductase: fabI (KRR39_07650).
Ultra-long-chain di-unsaturated trans-2-enoyl-[acyl-carrier protein] <=> Ultra-long-chain di-unsaturated acyl-[acyl-carrier protein]. Ultra-long-chain di-unsaturated acyl-[acyl-carrier protein] + NAD+ <=> Ultra-long-chain di-unsaturated trans-2-enoyl-[acyl-carrier protein] + NADH + H+ (R13273, EC 1.3.1.118). Catalysed by meromycolic acid enoyl-[acyl-carrier protein] reductase: fabI.
Acetyl-CoA <=> Malonyl-CoA. ATP + Acetyl-CoA + HCO3- <=> ADP + Orthophosphate + Malonyl-CoA (R00742, EC 6.4.1.2). Catalysed by acetyl-CoA/propionyl-CoA/long-chain acyl-CoA carboxylase, biotin carboxylase, biotin carboxyl carrier protein: KRR39_14820, KRR39_19650; acetyl-CoA/propionyl-CoA carboxylase carboxyl transferase subunit: KRR39_12715.
Acetate <=> Acetyl-CoA. ATP + Acetate + CoA <=> AMP + Diphosphate + Acetyl-CoA (R00235, EC 6.2.1.1). Catalysed by acetyl-CoA synthetase: acs (KRR39_18695).
Propanoyl-CoA + Acetyl-CoA <=> 2-Methylacetoacetyl-CoA. Propanoyl-CoA + Acetyl-CoA <=> CoA + 2-Methylacetoacetyl-CoA (R00927, EC 2.3.1.16). Catalysed by acetyl-CoA acyltransferase: KRR39_07020.
cis-beta-D-Glucosyl-2-hydroxycinnamate <=> cis-2-Hydroxycinnamate. cis-beta-D-Glucosyl-2-hydroxycinnamate + H2O <=> cis-2-Hydroxycinnamate + D-Glucose (R04998, EC 3.2.1.21). Catalysed by beta-glucosidase: KRR39_04665; beta-glucosidase: KRR39_20675.
Malonyl-CoA <=> Dodecanoyl-[acyl-carrier protein]. Malonyl-CoA + Acetyl-CoA <=> Dodecanoyl-[acyl-carrier protein] (R11671). Catalysed by 3-oxoacyl-[acyl-carrier protein] reductase: KRR39_05070, KRR39_06995, KRR39_07070, KRR39_07605, fabG (KRR39_07645), fabG (KRR39_14120); [acyl-carrier-protein] S-malonyltransferase: KRR39_12695.
L-Aspartate <=> Oxaloacetate. L-Aspartate + 2-Oxoglutarate <=> Oxaloacetate + L-Glutamate (R00355, EC 2.6.1.1). Catalysed by aspartate aminotransferase: KRR39_16065.
Pyruvate <=> Phosphoenolpyruvate. ATP + Pyruvate + H2O <=> AMP + Phosphoenolpyruvate + Orthophosphate (R00199, EC 2.7.9.2). Catalysed by pyruvate, water dikinase: ppsA (KRR39_17865).
Pyruvate <=> Phosphoenolpyruvate. ATP + Pyruvate <=> ADP + Phosphoenolpyruvate (R00200, EC 2.7.1.40). Catalysed by pyruvate kinase: pyk (KRR39_11405).
Pyruvate <=> Acetyl-CoA. Pyruvate + CoA + NAD+ <=> Acetyl-CoA + CO2 + NADH + H+ (R00209, EC 1.2.1.104). Catalysed by pyruvate dehydrogenase E1 component: aceE (KRR39_12680); dihydrolipoyl dehydrogenase: lpdA; pyruvate dehydrogenase E2 component (dihydrolipoyllysine-residue acetyltransferase): sucB (KRR39_12425), KRR39_18525.
Pyruvate <=> Acetyl-CoA. 2 Reduced ferredoxin + Acetyl-CoA + CO2 + 2 H+ <=> 2 Oxidized ferredoxin + Pyruvate + CoA (R01196, EC 1.2.7.11). Catalysed by 2-oxoglutarate/2-oxoacid ferredoxin oxidoreductase subunit alpha: KRR39_16735; 2-oxoglutarate/2-oxoacid ferredoxin oxidoreductase subunit beta: KRR39_16740.
Oxaloacetate <=> Phosphoenolpyruvate. GTP + Oxaloacetate <=> GDP + Phosphoenolpyruvate + CO2 (R00431, EC 4.1.1.32). Catalysed by phosphoenolpyruvate carboxykinase (GTP): KRR39_19365.
Oxaloacetate <=> Phosphoenolpyruvate. ITP + Oxaloacetate <=> IDP + Phosphoenolpyruvate + CO2 (R00726, EC 4.1.1.32). Catalysed by phosphoenolpyruvate carboxykinase (GTP): KRR39_19365.
(S)-4-Hydroxymandelate <=> 4-Hydroxyphenylglyoxylate. (S)-4-Hydroxymandelate + Oxygen <=> 4-Hydroxyphenylglyoxylate + Hydrogen peroxide (R06633, EC 1.1.3.46). Catalysed by 4-hydroxymandelate oxidase: KRR39_10975.
L-Tyrosine <=> 3-(4-Hydroxyphenyl)pyruvate. L-Tyrosine + 2-Oxoglutarate <=> 3-(4-Hydroxyphenyl)pyruvate + L-Glutamate (R00734, EC 2.6.1.1, 2.6.1.9). Catalysed by aspartate aminotransferase: KRR39_16065; histidinol-phosphate aminotransferase: KRR39_11525, hisC.
Isopentenyl diphosphate + Geranyl diphosphate <=> 2-cis,6-trans-Farnesyl diphosphate. Geranyl diphosphate + Isopentenyl diphosphate <=> 2-cis,6-trans-Farnesyl diphosphate + Diphosphate (R08528, EC 2.5.1.68). Catalysed by short-chain Z-isoprenyl diphosphate synthase: KRR39_00630.
Dimethylallyl diphosphate <=> tRNA containing 6-isopentenyladenosine. Dimethylallyl diphosphate + tRNA adenine <=> Diphosphate + tRNA containing 6-isopentenyladenosine (R01122, EC 2.5.1.75). Catalysed by tRNA dimethylallyltransferase: miaA (KRR39_05250).
Dimethylallyl diphosphate <=> 1-Hydroxy-2-methyl-2-butenyl 4-diphosphate. Dimethylallyl diphosphate + 2 Oxidized ferredoxin + H2O <=> 1-Hydroxy-2-methyl-2-butenyl 4-diphosphate + 2 Reduced ferredoxin + 2 H+ (R08210, EC 1.17.7.4). Catalysed by 4-hydroxy-3-methylbut-2-en-1-yl diphosphate reductase: KRR39_00780.
Menaquinone <=> Menaquinol. Menaquinone + H+ + NADH <=> Menaquinol + NAD+ (R02964, EC 1.6.5.2). Catalysed by NAD(P)H dehydrogenase (quinone): KRR39_19100.
6-Amino-6-deoxyfutalosine <=> Futalosine. 6-Amino-6-deoxyfutalosine + H2O <=> Futalosine + Ammonia (R10695, EC 3.5.4.40). Catalysed by aminodeoxyfutalosine deaminase: KRR39_13760.
Phylloquinol <=> Phylloquinone. Phylloquinone + NADH + H+ <=> Phylloquinol + NAD+ (R03816, EC 1.6.5.2). Catalysed by NAD(P)H dehydrogenase (quinone): KRR39_19100.
Diacetyl <=> (S)-Acetoin. Diacetyl + NADH + H+ <=> (S)-Acetoin + NAD+ (R09078, EC 1.1.1.304). Catalysed by meso-butanediol dehydrogenase / (S,S)-butanediol dehydrogenase / diacetyl reductase: KRR39_18470.
L-Valine <=> 3-Methyl-2-oxobutanoic acid. L-Valine + H2O + NAD+ <=> 3-Methyl-2-oxobutanoic acid + Ammonia + NADH + H+ (R01434, EC 1.4.1.23). Catalysed by valine dehydrogenase (NAD+): KRR39_22090.
2-Oxoglutarate <=> Succinyl-CoA. 2 Reduced ferredoxin + Succinyl-CoA + CO2 + 2 H+ <=> 2 Oxidized ferredoxin + 2-Oxoglutarate + CoA (R01197, EC 1.2.7.11, 1.2.7.3). Catalysed by 2-oxoglutarate/2-oxoacid ferredoxin oxidoreductase subunit alpha: KRR39_16735; 2-oxoglutarate/2-oxoacid ferredoxin oxidoreductase subunit beta: KRR39_16740.
2-Oxoglutarate <=> Succinyl-CoA. 2-Oxoglutarate + CoA + NAD+ <=> Succinyl-CoA + CO2 + NADH + H+ (R08549, EC 1.2.1.105). Catalysed by dihydrolipoyl dehydrogenase: lpdA; multifunctional 2-oxoglutarate metabolism enzyme: KRR39_03480.
L-Glutamate <=> 2-Oxoglutarate. 2 L-Glutamate + NADP+ <=> L-Glutamine + 2-Oxoglutarate + NADPH + H+ (R00114, EC 1.4.1.13). Catalysed by glutamate synthase (NADPH) large chain: gltB (KRR39_11415); glutamate synthase (NADPH) small chain: KRR39_11410.
L-Glutamate <=> L-Glutamyl 5-phosphate. ATP + L-Glutamate <=> ADP + L-Glutamyl 5-phosphate (R00239, EC 2.7.2.11). Catalysed by glutamate 5-kinase: proB (KRR39_13425).
L-Glutamate <=> N-Acetyl-L-glutamate. Acetyl-CoA + L-Glutamate <=> CoA + N-Acetyl-L-glutamate (R00259, EC 2.3.1.1). Catalysed by glutamate N-acetyltransferase / amino-acid N-acetyltransferase: argJ (KRR39_11030); N-acetylglutamate synthase: KRR39_01210.
N-Acetyl-L-glutamate <=> N-Acetyl-L-glutamate 5-phosphate. ATP + N-Acetyl-L-glutamate <=> ADP + N-Acetyl-L-glutamate 5-phosphate (R02649, EC 2.7.2.8). Catalysed by acetylglutamate kinase: argB (KRR39_11025).
Uroporphyrinogen I <=> Coproporphyrinogen I. Uroporphyrinogen I <=> Coproporphyrinogen I + 4 CO2 (R04972, EC 4.1.1.37). Catalysed by uroporphyrinogen decarboxylase: hemE.
Coproporphyrinogen III <=> Coproporphyrin III. Coproporphyrinogen III + 3 Oxygen <=> Coproporphyrin III + 3 Hydrogen peroxide (R04178, EC 1.3.3.15). Catalysed by protoporphyrinogen/coproporphyrinogen III oxidase: hemG.
Protoporphyrin <=> Magnesium protoporphyrin. ATP + Protoporphyrin + Magnesium cation + H2O <=> ADP + Orthophosphate + Magnesium protoporphyrin + 2 H+ (R03877, EC 6.6.1.1). Catalysed by magnesium chelatase subunit D: KRR39_13245; magnesium chelatase subunit I: KRR39_16180.
Heme <=> Heme O. Heme + H2O + trans,trans-Farnesyl diphosphate <=> Heme O + Diphosphate (R07411, EC 2.5.1.141). Catalysed by heme o synthase: KRR39_07470.
Heme O <=> Heme A. Heme O + H2O + 2 Acceptor <=> Heme A + 2 Reduced acceptor (R07412, EC 1.17.99.9). Catalysed by heme a synthase: KRR39_07490.
3-Phospho-D-glycerate <=> 3-Phospho-D-glyceroyl phosphate. ATP + 3-Phospho-D-glycerate <=> ADP + 3-Phospho-D-glyceroyl phosphate (R01512, EC 2.7.2.3). Catalysed by phosphoglycerate kinase: KRR39_07420.
3-Phospho-D-glycerate <=> 3-Phosphonooxypyruvate. 3-Phospho-D-glycerate + NAD+ <=> 3-Phosphonooxypyruvate + NADH + H+ (R01513, EC 1.1.1.95). Catalysed by D-3-phosphoglycerate dehydrogenase / 2-oxoglutarate reductase: serA (KRR39_04030), serA (KRR39_21440).
L-Serine <=> Pyruvate. L-Serine <=> Pyruvate + Ammonia (R00220, EC 4.3.1.19). Catalysed by threonine dehydratase: ilvA (KRR39_00580).
L-Serine <=> O-Phospho-L-serine. O-Phospho-L-serine + H2O <=> L-Serine + Orthophosphate (R00582, EC 3.1.3.3). Catalysed by phosphoserine phosphatase: serB (KRR39_07690).
O-Phospho-L-serine <=> 3-Phosphonooxypyruvate. O-Phospho-L-serine + 2-Oxoglutarate <=> 3-Phosphonooxypyruvate + L-Glutamate (R04173, EC 2.6.1.52). Catalysed by phosphoserine aminotransferase: serC (KRR39_23490).
L-Serine <=> L-Cysteine. L-Serine + Hydrogen sulfide <=> L-Cysteine + H2O (R00891, EC 4.2.1.22). Catalysed by cystathionine beta-synthase: KRR39_00505.
L-Serine <=> L-Cystathionine. L-Serine + L-Homocysteine <=> L-Cystathionine + H2O (R01290, EC 4.2.1.22). Catalysed by cystathionine beta-synthase: KRR39_00505.
L-Homocysteine <=> L-Methionine. 5-Methyltetrahydrofolate + L-Homocysteine <=> Tetrahydrofolate + L-Methionine (R00946, EC 2.1.1.13). Catalysed by 5-methyltetrahydrofolate--homocysteine methyltransferase: metH (KRR39_08475), KRR39_11665.
2-(2'-Methylthio)ethylmalic acid <=> 3-(2'-Methylthio)ethylmalic acid (R08620, EC 4.2.1.170). Catalysed by 3-isopropylmalate/(R)-2-methylmalate dehydratase large subunit: leuC.
2-Oxo-5-methylthiopentanoic acid <=> Homomethionine. 2-Oxo-5-methylthiopentanoic acid + L-Amino acid <=> Homomethionine + 2-Oxo acid (R08622, EC 2.6.1.-). Catalysed by branched-chain amino acid aminotransferase: KRR39_04050, KRR39_06180, KRR39_06430.
L-Homocysteine <=> L-Methionine. S-Methyl-L-methionine + L-Homocysteine <=> 2 L-Methionine (R11063, EC 2.1.1.10). Catalysed by homocysteine S-methyltransferase: mmuM (KRR39_16325).
D-Glycerate <=> 2-Phospho-D-glycerate. D-Glycerate + ATP <=> 2-Phospho-D-glycerate + ADP (R08572, EC 2.7.1.165). Catalysed by glycerate 2-kinase: KRR39_12315.
2-Phospho-D-glycerate <=> Phosphoenolpyruvate. 2-Phospho-D-glycerate <=> Phosphoenolpyruvate + H2O (R00658, EC 4.2.1.11). Catalysed by enolase 1/2/3: eno (KRR39_00460).
2-Phospho-D-glycerate <=> 3-Phospho-D-glycerate (R01518, EC 5.4.2.11). Catalysed by 2,3-bisphosphoglycerate-dependent phosphoglycerate mutase: KRR39_10760, KRR39_22925.
Ammonia <=> Carbamoyl phosphate. ATP + Ammonia + HCO3- <=> ADP + Carbamoyl phosphate + H2O (R00150, EC 2.7.2.2). Catalysed by carbamate kinase: KRR39_11150.
Ammonia <=> L-Glutamine. L-Glutamine + H2O <=> L-Glutamate + Ammonia (R00256, EC 3.5.1.2, 6.3.5.5). Catalysed by glutaminase: KRR39_10040; carbamoyl-phosphate synthase large subunit: carB; carbamoyl-phosphate synthase small subunit: carA; phosphoribosylformylglycinamidine synthase subunit PurQ / glutaminase: purQ (KRR39_22025).
L-Proline <=> (S)-1-Pyrroline-5-carboxylate. L-Proline + NAD+ <=> (S)-1-Pyrroline-5-carboxylate + NADH + H+ (R01248, EC 1.5.1.2). Catalysed by pyrroline-5-carboxylate reductase: KRR39_17200.
L-Proline <=> (S)-1-Pyrroline-5-carboxylate. L-Proline + NADP+ <=> (S)-1-Pyrroline-5-carboxylate + NADPH + H+ (R01251, EC 1.5.1.2). Catalysed by pyrroline-5-carboxylate reductase: KRR39_17200.
L-Proline <=> (S)-1-Pyrroline-5-carboxylate. L-Proline + Quinone <=> (S)-1-Pyrroline-5-carboxylate + Hydroquinone (R01253, EC 1.5.5.2). Catalysed by proline dehydrogenase: KRR39_17205.
ATP + Glycerol <=> ADP + sn-Glycerol 3-phosphate (R00847, EC 2.7.1.30). Catalysed by glycerol kinase: glpK (KRR39_12025).
Links sn-Glycerol 3-phosphate and Glycerol. sn-Glycerol 3-phosphate + H2O <=> Glycerol + Orthophosphate (R00841, EC 3.1.3.21). Catalysed by glycerol-1-phosphatase: KRR39_10940.
Phosphatidate <=> CDP-diacylglycerol. CTP + Phosphatidate <=> Diphosphate + CDP-diacylglycerol (R01799, EC 2.7.7.41). Catalysed by phosphatidate cytidylyltransferase: KRR39_04530.
Phosphatidate <=> 1-Acyl-sn-glycerol 3-phosphate. Phosphatidate + CoA <=> 1-Acyl-sn-glycerol 3-phosphate + Acyl-CoA (R02241, EC 2.3.1.51). Catalysed by 1-acyl-sn-glycerol-3-phosphate acyltransferase: KRR39_12055, KRR39_13920.
1,2-Diacyl-sn-glycerol <=> Phosphatidate. ATP + 1,2-Diacyl-sn-glycerol <=> ADP + Phosphatidate (R02240, EC 2.7.1.107). Catalysed by diacylglycerol kinase (ATP): KRR39_08615.
Links Triacylglycerol and 1,2-Diacyl-sn-glycerol. Triacylglycerol + CoA <=> 1,2-Diacyl-sn-glycerol + Acyl-CoA (R02251, EC 2.3.1.20). Catalysed by wax synthase / diacylglycerol O-acyltransferase: KRR39_00710, KRR39_05765, KRR39_14440, KRR39_20715.
ADP <=> ATP. ATP + NDP <=> ADP + Nucleoside triphosphate (R00331, EC 2.7.4.6). Catalysed by nucleoside-diphosphate kinase: ndk (KRR39_13515).
L-Glutamate 5-semialdehyde <=> L-Glutamyl 5-phosphate. L-Glutamate 5-semialdehyde + Orthophosphate + NADP+ <=> L-Glutamyl 5-phosphate + NADPH + H+ (R03313, EC 1.2.1.41). Catalysed by glutamate-5-semialdehyde dehydrogenase: KRR39_13415.
N-Acetyl-L-glutamate 5-semialdehyde <=> N-Acetyl-L-glutamate 5-phosphate. N-Acetyl-L-glutamate 5-semialdehyde + Orthophosphate + NADP+ <=> N-Acetyl-L-glutamate 5-phosphate + NADPH + H+ (R03443, EC 1.2.1.38). Catalysed by N-acetyl-gamma-glutamyl-phosphate reductase: argC (KRR39_11035).
sn-Glycerol 3-phosphate <=> Glycerone phosphate. sn-Glycerol 3-phosphate + NAD+ <=> Glycerone phosphate + NADH + H+ (R00842, EC 1.1.1.94). Catalysed by glycerol-3-phosphate dehydrogenase (NAD(P)+): KRR39_04255.
sn-Glycerol 3-phosphate <=> Glycerone phosphate. sn-Glycerol 3-phosphate + NADP+ <=> Glycerone phosphate + NADPH + H+ (R00844, EC 1.1.1.94). Catalysed by glycerol-3-phosphate dehydrogenase (NAD(P)+): KRR39_04255.
sn-Glycerol 3-phosphate <=> Glycerone phosphate. sn-Glycerol 3-phosphate + FAD <=> Glycerone phosphate + FADH2 (R00848, EC 1.1.5.3). Catalysed by glycerol-3-phosphate dehydrogenase: KRR39_15365, KRR39_20645.
D-Ribulose 5-phosphate <=> D-Xylulose 5-phosphate (R01529, EC 5.1.3.1). Catalysed by ribulose-phosphate 3-epimerase: rpe (KRR39_11285).
2-Polyprenyl-6-methoxy-1,4-benzoquinone <=> 2-Polyprenyl-3-methyl-6-methoxy-1,4-benzoquinone. 2-Polyprenyl-6-methoxy-1,4-benzoquinone + S-Adenosyl-L-methionine <=> 2-Polyprenyl-3-methyl-6-methoxy-1,4-benzoquinone + S-Adenosyl-L-homocysteine (R08774). Catalysed by demethylmenaquinone methyltransferase / 2-methoxy-6-polyprenyl-1,4-benzoquinol methylase: KRR39_16990.
D-Fructose 6-phosphate <=> D-Fructose 1,6-bisphosphate. ATP + D-Fructose 6-phosphate <=> ADP + D-Fructose 1,6-bisphosphate (R00756, EC 2.7.1.11). Catalysed by ATP-dependent phosphofructokinase / diphosphate-dependent phosphofructokinase: KRR39_12020.

Name of this pathway: Biosynthesis of secondary metabolites - Nocardioides panacis
KEGG pathway nps01110
